Fructose and mannose metabolism in Coxiella burnetii (strain RSA 331 / Henzerling II)
Subsystem of Path2Models BMID000000140478, a genome-scale metabolic model of Coxiella burnetii (strain RSA 331 / Henzerling II). It holds 15 reactions and 20 genes.
The model assigns no subsystems; reactions are grouped by the KEGG pathway of their KEGG reaction, so a group may be only a fragment of its pathway. Arrows are two-way because the pipeline did not curate directions.

1. D-fructose-1,6-bisphosphate D-glyceraldehyde-3-phosphate-lyase (glycerone-phosphate-forming), EC 4.1.2.13
   D-fructofuranose 1,6-bisphosphate(4-) <=> D-glyceraldehyde 3-phosphate + glycerone phosphate  (intracellular)
   Genes: COXBURSA331_A0625 or COXBURSA331_A1974 or MetaCyc_GI0X_1979_MONOMER
   KEGG R01068, R01070

2. D-glyceraldehyde-3-phosphate aldose-ketose-isomerase, EC 5.3.1.1
   glycerone phosphate <=> D-glyceraldehyde 3-phosphate  (intracellular)
   Genes: COXBURSA331_A1621 or MetaCyc_GI0X_1626_MONOMER
   KEGG R01015

3. D-Fructose 1-phosphate D-glyceraldehyde-3-phosphate-lyase, EC 4.1.2.13
   D-glyceraldehyde + glycerone phosphate <=> D-fructofuranose 1-phosphate(2-)  (intracellular)
   Genes: COXBURSA331_A0625 or COXBURSA331_A1974 or MetaCyc_GI0X_1979_MONOMER
   KEGG R02568

4. ATP:D-fructose-6-phosphate 1-phosphotransferase, EC 2.7.1.11
   H(+) + D-fructofuranose 1,6-bisphosphate(4-) + ADP <=> ATP + beta-D-fructofuranose 6-phosphate(2-)  (intracellular)
   Genes: COXBURSA331_A0448 or COXBURSA331_A1422 or COXBURSA331_A0625 or MetaCyc_GI0X_1427_MONOMER or MetaCyc_GI0X_453_MONOMER
   KEGG R00756, R04779

5. D-Fructose-1,6-bisphosphate 1-phosphohydrolase, EC 3.1.3.11
   H2O + D-fructofuranose 1,6-bisphosphate(4-) <=> beta-D-fructofuranose 6-phosphate(2-) + phosphate  (intracellular)
   Genes: COXBURSA331_A0625 or COXBURSA331_A0448 or COXBURSA331_A1422
   KEGG R00762, R04780

6. D-mannose-6-phosphate aldose-ketose-isomerase, EC 5.3.1.8
   beta-D-fructofuranose 6-phosphate(2-) <=> D-mannopyranose 6-phosphate(2-)  (intracellular)
   Genes: COXBURSA331_A0790 or MetaCyc_GI0X_796_MONOMER
   KEGG R00772, R01819

7. D-mannose 6-phosphate 1,6-phosphomutase, EC 5.4.2.8
   alpha-D-mannose 1-phosphate(2-) <=> D-mannopyranose 6-phosphate(2-)  (intracellular)
   Genes: COXBURSA331_A0399 or MetaCyc_GI0X_404_MONOMER
   KEGG R01818

8. diphosphate:D-fructose-6-phosphate 1-phosphotransferase, EC 2.7.1.90
   H(+) + D-fructofuranose 1,6-bisphosphate(4-) + phosphate <=> diphosphate(3-) + beta-D-fructofuranose 6-phosphate(2-)  (intracellular)
   Genes: COXBURSA331_A0448 or COXBURSA331_A0625 or COXBURSA331_A1422 or MetaCyc_GI0X_1427_MONOMER
   KEGG R00764, R02073

9. GTP:alpha-D-mannose-1-phosphate guanylyltransferase, EC 2.7.7.13
   H(+) + GTP + alpha-D-mannose 1-phosphate(2-) <=> diphosphate(3-) + GDP-alpha-D-mannose  (intracellular)
   Genes: COXBURSA331_A0790 or MetaCyc_GI0X_796_MONOMER
   KEGG R00885

10. GDP-mannose 4,6-hydro-lyase (GDP-4-dehydro-6-deoxy-D-mannose-forming), EC 4.2.1.47
   H2O + GDP-4-dehydro-6-deoxy-alpha-D-mannose(2-) <=> GDP-alpha-D-mannose  (intracellular)
   Genes: COXBURSA331_A0807 or MetaCyc_GI0X_814_MONOMER
   KEGG R00888

11. GDP:D-mannose-1-phosphate guanylyltransferase, EC 2.7.7.22
   H(+) + GDP-alpha-D-mannose + phosphate <=> H(+) + GDP(2-) + alpha-D-mannose 1-phosphate(2-)  (intracellular)
   Genes: COXBURSA331_A0790 or MetaCyc_GI0X_796_MONOMER
   KEGG R00883

12. GDP-D-mannose:NAD+ 6-oxidoreductase, EC 1.1.1.132
   H2O + 2 NAD(+) + GDP-alpha-D-mannose <=> 3 H(+) + 2 NADH(2-) + GDP-D-mannuronate  (intracellular)
   Genes: MetaCyc_GI0X_805_MONOMER or MetaCyc_GI0X_1111_MONOMER
   KEGG R00880

13. alpha-D-Glucose aldose-ketose-isomerase, EC 5.3.1.5
   alpha-D-glucose <=> beta-D-fructofuranose  (intracellular)
   Genes: COXBURSA331_A0454
   KEGG R00878

14. GDP-L-fucose:NADP+ 4-oxidoreductase (3,5-epimerizing), EC 1.1.1.271
   H(+) + GDP-4-dehydro-6-deoxy-alpha-D-mannose(2-) + NADPH <=> GDP-beta-L-fucose(2-) + NADP(+)  (intracellular)
   Genes: COXBURSA331_A0806 or MetaCyc_GI0X_813_MONOMER
   KEGG R05692

15. R02438
   L-rhamnofuranose <=> L-rhamnopyranose  (intracellular)
   KEGG R02438

Genes: COXBURSA331_A0625, COXBURSA331_A1974, MetaCyc_GI0X_1979_MONOMER, COXBURSA331_A1621, MetaCyc_GI0X_1626_MONOMER, COXBURSA331_A0448, COXBURSA331_A1422, MetaCyc_GI0X_1427_MONOMER, MetaCyc_GI0X_453_MONOMER, COXBURSA331_A0454, COXBURSA331_A0790, MetaCyc_GI0X_796_MONOMER, COXBURSA331_A0399, MetaCyc_GI0X_404_MONOMER, COXBURSA331_A0806, MetaCyc_GI0X_813_MONOMER, COXBURSA331_A0807, MetaCyc_GI0X_814_MONOMER, MetaCyc_GI0X_805_MONOMER, MetaCyc_GI0X_1111_MONOMER